Pyrimidine metabolism in Pseudomonas syringae pv. syringae (strain B728a)
Subsystem of Path2Models BMID000000140714, a genome-scale metabolic model of Pseudomonas syringae pv. syringae (strain B728a). It holds 68 reactions and 82 genes.
The model assigns no subsystems; reactions are grouped by the KEGG pathway of their KEGG reaction, so a group may be only a fragment of its pathway. Arrows are two-way because the pipeline did not curate directions.

reaction | equation | compartment | EC | gene rule | PMID
ATP:UMP phosphotransferase | UDP + ADP <-> ATP + UMP(2-) | intracellular | 2.7.4.14, 2.7.4.22, 2.7.4.25, 2.7.4.4 | Psyr_1345 or Psyr_3643 or MetaCyc_GJ94_1365_MONOMER or MetaCyc_GJ94_3703_MONOMER | -
UMP:diphosphate phospho-alpha-D-ribosyltransferase | uracil + 5-phosphoribosyl diphosphate <-> diphosphate(3-) + UMP(2-) | intracellular | 2.4.2.9 | Psyr_0483 or Psyr_0969 or MetaCyc_GJ94_484_MONOMER or MetaCyc_GJ94_988_MONOMER | -
Orotidine-5'-phosphate:diphosphate phospho-alpha-D-ribosyl-transferase | orotate + 5-phosphoribosyl diphosphate <-> diphosphate(3-) + orotidine 5'-phosphate(3-) | intracellular | 2.4.2.10 | Psyr_0216 or MetaCyc_GJ94_217_MONOMER | -
orotidine-5'-phosphate carboxy-lyase (UMP-forming) | H(+) + orotidine 5'-phosphate(3-) <-> CO(2) + UMP(2-) | intracellular | 4.1.1.23 | Psyr_1836 or MetaCyc_GJ94_1870_MONOMER | -
N-Carbamoyl-beta-alanine amidohydrolase | 2 H(+) + H2O + N-carbamoyl-beta-alaninate <-> CO(2) + beta-alanine zwitterion + NH4(+) | intracellular | 3.5.1.6 | Psyr_3056 | -
3-Ureidoisobutyrate amidohydrolase | 2 H(+) + 3-ureido-isobutyrate + H2O <-> CO(2) + NH4(+) + 3-aminoisobutyric acid | intracellular | 3.5.1.6 | Psyr_3056 | -
CTP aminohydrolase | H(+) + H2O + CTP(3-) <-> UTP (3-) + NH4(+) | intracellular | 3.5.4.13 | Psyr_2555 or Psyr_2556 or Psyr_3883 | -
UTP:ammonia ligase (ADP-forming) | 2 H(+) + CTP(3-) + ADP + phosphate <-> UTP (3-) + NH4(+) + ATP | intracellular | 6.3.4.2 | Psyr_1361 | -
Cytosine aminohydrolase | H(+) + H2O + cytosine <-> NH4(+) + uracil | intracellular | 3.5.4.1 | Psyr_3776 or MetaCyc_GJ94_3836_MONOMER | -
dCTP aminohydrolase | H(+) + H2O + dCTP(3-) <-> NH4(+) + dUTP(3-) | intracellular | 3.5.4.13, 3.5.4.14 | Psyr_2555 or Psyr_2556 or Psyr_3883 or MetaCyc_GJ94_2597_MONOMER or MetaCyc_GJ94_2598_MONOMER or MetaCyc_GJ94_3943_MONOMER | -
dUTP nucleotidohydrolase | H2O + dUTP(3-) <-> H(+) + diphosphate(3-) + dUMP | intracellular | 3.6.1.19, 3.6.1.23 | Psyr_0220 or Psyr_0472 or MetaCyc_GJ94_221_MONOMER | -
ATP:dUMP phosphotransferase | dUDP + ADP <-> dUMP + ATP | intracellular | 2.7.4.14, 2.7.4.22, 2.7.4.25, 2.7.4.4, 2.7.4.9, 2.7.4.- | Psyr_1652 | -
5,10-Methylenetetrahydrofolate:dUMP C-methyltransferase | (6R)-5,10-methylenetetrahydrofolate + dUMP <-> dTMP + dihydrofolate(2-) | intracellular | 2.1.1.45 | Psyr_4840 or MetaCyc_GJ94_4915_MONOMER | -
ATP:dTMP phosphotransferase | dTDP + ADP <-> dTMP + ATP | intracellular | 2.7.4.12, 2.7.4.9 | Psyr_1652 or MetaCyc_GJ94_1679_MONOMER | -
Thymidylate 5'-phosphohydrolase | H2O + dTMP <-> thymidine + phosphate | intracellular | 3.1.3.35, 3.1.3.5 | Psyr_1371 or Psyr_2075 | -
ATP:thymidine 5'-phosphotransferase | H(+) + dTMP + ADP <-> ATP + thymidine | intracellular | 2.7.1.21 | - | -
thymidine:phosphate deoxy-alpha-D-ribosyltransferase | thymidine + phosphate <-> thymine + 2-deoxy-alpha-D-ribose 1-phosphate(2-) | intracellular | 2.4.2.2, 2.4.2.4 | - | -
5-Methylcytosine aminohydrolase | H(+) + H2O + 5-methylcytosine <-> NH4(+) + thymine | intracellular | 3.5.4.1 | Psyr_3776 | -
R09983 | H(+) + H2O + (Z)-3-aminoacrylate <-> NH4(+) + 3-oxopropanoate | intracellular | 3.5.1.- | Psyr_0996 | -
3-hydroxypropionate:NADP+ oxidoreductase | H(+) + 3-oxopropanoate + NADPH <-> NADP(+) + 3-hydroxypropanoate | intracellular | 1.1.1.-, 1.1.1.298 | MetaCyc_GJ94_605_MONOMER | -
NADPH:oxidized-thioredoxin oxidoreductase | H(+) + thioredoxin disulfide + NADPH <-> thioredoxin + NADP(+) | intracellular | 1.6.4.5, 1.8.1.9 | Psyr_1016 or MetaCyc_GJ94_1035_MONOMER | -
2'-Deoxyuridine 5'-diphosphate:oxidized-thioredoxin 2'-oxidoreductase | thioredoxin + UDP <-> thioredoxin disulfide + H2O + dUDP | intracellular | 1.17.4.1 | Psyr_3717 or Psyr_3721 or MetaCyc_GJ94_3777_MONOMER or MetaCyc_GJ94_3781_MONOMER | -
ATP:dUDP phosphotransferase | H(+) + ATP + dUDP <-> dUTP(3-) + ADP | intracellular | 2.7.4.6 | Psyr_1244 or MetaCyc_GJ94_1264_MONOMER | -
2'-Deoxycytidine diphosphate:oxidized-thioredoxin 2'-oxidoreductase | thioredoxin + CDP <-> thioredoxin disulfide + H2O + dCDP | intracellular | 1.17.4.1 | Psyr_3717 or Psyr_3721 | -
ATP:dCDP phosphotransferase | H(+) + ATP + dCDP <-> dCTP(3-) + ADP | intracellular | 2.7.4.6 | Psyr_1244 or MetaCyc_GJ94_1264_MONOMER | -
Deoxycytidine triphosphate:DNA deoxynucleotidyltransferase (DNA-directed) | diphosphate(3-) + DNA <-> dCTP(3-) + DNA | intracellular | 2.7.7.7 | Psyr_0002 or Psyr_0270 or Psyr_1090 or Psyr_1358 or Psyr_1653 or Psyr_1764 or Psyr_1825 or Psyr_4300 or Psyr_4354 or Psyr_4703 | -
deoxythymidine triphosphate:DNA deoxynucleotidyltransferase (DNA-directed) | diphosphate(3-) + DNA <-> dTTP(3-) + DNA | intracellular | 2.7.7.7 | Psyr_0002 or Psyr_0270 or Psyr_1090 or Psyr_1358 or Psyr_1653 or Psyr_1764 or Psyr_1825 or Psyr_4300 or Psyr_4354 or Psyr_4703 | -
ATP:dTDP phosphotransferase | H(+) + dTDP + ATP <-> dTTP(3-) + ADP | intracellular | 2.7.4.6 | Psyr_1244 or MetaCyc_GJ94_1264_MONOMER | -
ATP:dCMP phosphotransferase | dCDP + ADP <-> dCMP(2-) + ATP | intracellular | 2.7.4.14, 2.7.4.25, 2.7.4.- | Psyr_3643 or MetaCyc_GJ94_3703_MONOMER | -
2'-Deoxycytidine 5'-monophosphate phosphohydrolase | H2O + dCMP(2-) <-> 2'-deoxycytidine + phosphate | intracellular | 3.1.3.-, 3.1.3.5 | Psyr_1371 or Psyr_2075 | -
dCDP nucleotidohydrolase | H2O + dCDP <-> H(+) + dCMP(2-) + phosphate | intracellular | 3.6.1.12, 3.6.1.15, 3.6.1.19, 3.6.1.6, 3.6.1.9 | Psyr_3643 | -
dCMP aminohydrolase | H(+) + H2O + dCMP(2-) <-> NH4(+) + dUMP | intracellular | 3.5.4.12, 3.5.4.14 | MetaCyc_GJ94_1287_MONOMER | -
Cytidine aminohydrolase | H(+) + H2O + cytidine <-> NH4(+) + uridine | intracellular | 3.5.4.5 | MetaCyc_GJ94_1287_MONOMER | -
Uridine 5'-monophosphate phosphohydrolase | H2O + UMP(2-) <-> uridine + phosphate | intracellular | 3.1.3.1, 3.1.3.2, 3.1.3.25, 3.1.3.31, 3.1.3.5, 3.1.4.16 | Psyr_1371 or Psyr_2075 | -
GTP:uridine 5'-phosphotransferase | H(+) + uridine + GTP <-> H(+) + GDP(2-) + UMP(2-) | intracellular | 2.7.1.48 | - | -
GTP:cytidine 5'-phosphotransferase | H(+) + cytidine + GTP <-> H(+) + GDP(2-) + CMP | intracellular | 2.7.1.-, 2.7.1.48 | - | -
UDP-glucose glucophosphohydrolase | H2O + UDP-D-glucose(2-) <-> 2 H(+) + UMP(2-) + alpha-D-glucose 1-phosphate(2-) | intracellular | 3.6.1.45, 3.6.1.8, 3.6.1.9 | Psyr_3694 | -
Uridine triphosphate pyrophosphohydrolase | H(+) + diphosphate(3-) + UMP(2-) <-> UTP (3-) + H2O | intracellular | 3.1.3.31, 3.1.4.1, 3.6.1.19, 3.6.1.23, 3.6.1.8, 3.6.1.9 | Psyr_3694 or Psyr_0472 | -
UTP:RNA uridylyltransferase | diphosphate(3-) + A 3'-phosphopolynucleotide <-> UTP (3-) + A 3'-phosphopolynucleotide | intracellular | 2.7.7.48, 2.7.7.52, 2.7.7.6 | Psyr_0210 or Psyr_4524 or Psyr_4554 or Psyr_4555 | -
polyribonucleotide:phosphate uridylyltransferase | UDP + A 3'-phosphopolynucleotide <-> A 3'-phosphopolynucleotide + phosphate | intracellular | 2.7.7.8 | Psyr_4176 | -
CTP:RNA cytidylyltransferase (DNA-directed) | A 3'-phosphopolynucleotide + CTP(3-) <-> diphosphate(3-) + A 3'-phosphopolynucleotide | intracellular | 2.7.7.48, 2.7.7.6 | Psyr_0210 or Psyr_4524 or Psyr_4554 or Psyr_4555 | -
polyribonucleotide:phosphate cytidylyltransferase | CDP + A 3'-phosphopolynucleotide <-> A 3'-phosphopolynucleotide + phosphate | intracellular | 2.7.7.8 | Psyr_4176 | -
CTP diphosphohydrolase (diphosphate-forming) | H2O + CTP(3-) <-> H(+) + diphosphate(3-) + CMP | intracellular | 3.6.1.-, 3.6.1.19, 3.6.1.8 | Psyr_3694 | -
ATP:UDP phosphotransferase | H(+) + UDP + ATP <-> UTP (3-) + ADP | intracellular | 2.7.4.6 | Psyr_1244 | -
UTP:L-glutamine amido-ligase (ADP-forming) | 2 H(+) + CTP(3-) + ADP + L-glutamate + phosphate <-> UTP (3-) + H2O + ATP + L-glutamine zwitterion | intracellular | 6.3.4.2 | Psyr_1361 or MetaCyc_GJ94_1381_MONOMER | -
hydrogen-carbonate:L-glutamine amido-ligase (ADP-forming, carbamate-phosphorylating) | H2O + 2 ATP + L-glutamine zwitterion + bicarbonate <-> 2 H(+) + carbamoyl phosphate(2-) + 2 ADP + L-glutamate + phosphate | intracellular | 6.3.5.5 | Psyr_4191 or Psyr_4192 or MetaCyc_GJ94_501_MONOMER or MetaCyc_GJ94_2509_MONOMER or MetaCyc_GJ94_4255_MONOMER or MetaCyc_GJ94_4256_MONOMER | -
carbamoyl-phosphate:L-aspartate carbamoyltransferase | H(+) + N-carbamoyl-L-aspartate(2-) + phosphate <-> carbamoyl phosphate(2-) + L-aspartate(1-) | intracellular | 2.1.3.2 | Psyr_0482 or MetaCyc_GJ94_483_MONOMER | -
UTP phosphohydrolase | H(+) + H(+) + UDP + phosphate <-> UTP (3-) + H2O | intracellular | 3.1.3.31, 3.1.3.8, 3.6.1.15, 3.6.1.28, 3.6.1.3, 3.6.1.39, 3.6.1.5, 3.6.1.6, 3.6.1.9, 3.6.3.44, 3.6.4.1, 3.6.4.12, 3.6.4.13, 3.6.4.2, 3.6.4.8, 3.6.4.9 | - | -
ATP:uridine 5'-phosphotransferase | H(+) + ADP + UMP(2-) <-> uridine + ATP | intracellular | 2.7.1.48 | - | -
Uridine:phosphate alpha-D-ribosyltransferase | uridine + phosphate <-> uracil + alpha-D-ribose 1-phosphate(2-) | intracellular | 2.4.2.2, 2.4.2.3 | - | -
uracil,FMNH2:oxygen oxidoreductase (uracil hydroxylating, ring-opening) | H(+) + (Z)-3-ureidoacrylate peracid + flavin mononucleotide <-> uracil + FMNH2 + dioxygen | intracellular | 1.14.99.46 | Psyr_0995 or Psyr_0999 or MetaCyc_GJ94_1018_MONOMER | -
uracil hydro-lyase (adding D-ribose 5-phosphate;pseudouridine-5'-phosphate-forming) | H2O + pseudouridine 5'-phosphate(2-) <-> uracil + D-ribose 5-phosphate | intracellular | 3.2.-.-, 4.2.1.70 | MetaCyc_GJ94_734_MONOMER or MetaCyc_GJ94_1666_MONOMER or MetaCyc_GJ94_4240_MONOMER | -
UDP phosphohydrolase | UDP + H2O <-> H(+) + UMP(2-) + phosphate | intracellular | 3.1.3.31, 3.6.1.15, 3.6.1.22, 3.6.1.42, 3.6.1.5, 3.6.1.6, 3.6.1.9, 3.6.4.9 | - | -
(S)-dihydroorotate:fumarate oxidoreductase | orotate + succinate(2-) <-> (S)-dihydroorotate + fumarate(2-) | intracellular | 1.3.98.1 | Psyr_2106 or MetaCyc_GJ94_2145_MONOMER | -
(S)-dihydroorotate amidohydrolase | H2O + (S)-dihydroorotate <-> H(+) + N-carbamoyl-L-aspartate(2-) | intracellular | 3.5.2.3 | Psyr_0481 or Psyr_3894 or MetaCyc_GJ94_482_MONOMER or MetaCyc_GJ94_3954_MONOMER | -
(S)-dihydroorotate:quinone oxidoreductase | orotate + a quinol <-> a quinone + (S)-dihydroorotate | intracellular | 1.3.5.2 | Psyr_2106 | -
(S)-dihydroorotate:NAD+ oxidoreductase | H(+) + NADH(2-) + orotate <-> (S)-dihydroorotate + NAD(+) | intracellular | 1.3.1.14, 1.3.3.2, 1.3.99.11 | Psyr_2106 or MetaCyc_GJ94_2145_MONOMER | -
R09981 | H2O + (Z)-3-ureidoacrylate + NAD(+) <-> NADH(2-) + (Z)-3-ureidoacrylate peracid | intracellular | - | - | -
(Z)-3-ureidoacrylate-peracid amidohydrolase | H2O + (Z)-3-ureidoacrylate peracid <-> H(+) + (Z)-3-aminoperacrylic acid + carbamate | intracellular | 3.5.1.-, 3.5.1.110 | Psyr_0998 or MetaCyc_GJ94_1017_MONOMER | -
R09982 | (Z)-3-aminoperacrylic acid <-> (Z)-3-aminoacrylate | intracellular | - | Psyr_0997 | -
Ureidoacrylate amidohydrolase | H2O + (Z)-3-ureidoacrylate <-> H(+) + (Z)-3-aminoacrylate + carbamate | intracellular | 3.5.1.110 | Psyr_0998 | -
Cytidine-5'-monophosphate phosphohydrolase | H2O + CMP <-> cytidine + phosphate | intracellular | 3.1.3.1, 3.1.3.2, 3.1.3.5 | Psyr_1371 or Psyr_2075 | -
ATP:cytidine 5'-phosphotransferase | H(+) + CMP + ADP <-> ATP + cytidine | intracellular | 2.7.1.-, 2.7.1.48, 2.7.1.76 | - | -
ATP:pseudouridine 5'-phosphotransferase | H(+) + pseudouridine 5'-phosphate(2-) + ADP <-> ATP + pseudouridine | intracellular | 2.7.1.83 | - | -
ATP:CDP phosphotransferase | H(+) + CDP + ATP <-> CTP(3-) + ADP | intracellular | 2.7.4.3, 2.7.4.6 | Psyr_1244 or MetaCyc_GJ94_1264_MONOMER | -
CTP phosphohydrolase | H2O + CTP(3-) <-> H(+) + CDP + phosphate | intracellular | 3.1.3.2, 3.1.3.8, 3.1.4.16, 3.1.4.37, 3.6.1.15, 3.6.1.28, 3.6.1.3, 3.6.1.5, 3.6.1.6, 3.6.1.9, 3.6.3.44, 3.6.4.1, 3.6.4.12, 3.6.4.13, 3.6.4.2, 3.6.4.8, 3.6.4.9 | - | -
ATP:CMP phosphotransferase | CDP + ADP <-> ATP + CMP | intracellular | 2.7.4.14, 2.7.4.25, 2.7.4.3 | Psyr_3643 or MetaCyc_GJ94_3703_MONOMER | -
CDP phosphohydrolase | H2O + CDP <-> H(+) + CMP + phosphate | intracellular | 3.1.3.2, 3.1.3.31, 3.1.4.16, 3.1.4.37, 3.6.1.15, 3.6.1.5, 3.6.1.6, 3.6.1.9, 3.6.4.9 | - | -